Model Exported from COBRA Toolbox (LucianaMartins26/DielModels): Methionine metabolism
Organism: Arabidopsis thaliana
21 reactions and 27 genes.

- Hydrogen sulfide_c Day + O-Acetyl-L-homoserine Day -> Acetate_c Day + L-Homocysteine Day in the unknownCompartment3 Day. cystathionine gamma-synthase, chloroplast / O-succinylhomoserine (Thiol)-lyase (CGS) (EC 2.5.1.49), no gene assigned.
- H+_c Day + O-Acetyl-L-homoserine Day + Thioredoxin Day + Thiosulfate Day <-> Acetate_c Day + L-Homocysteine Day + Oxidized thioredoxin Day + Sulfite Day in the unknownCompartment3 Day. cystathionine gamma-synthase, chloroplast / O-succinylhomoserine (Thiol)-lyase (CGS) (EC 2.5.1.48), encoded by MTO1 [AT3G01120].
- L-Cysteine Day + O-Acetyl-L-homoserine Day <-> Acetate_c Day + L-Cystathionine Day in the unknownCompartment3 Day. cystathionine gamma-synthase, chloroplast / O-succinylhomoserine (Thiol)-lyase (CGS) (EC 2.5.1.49), no gene assigned.
- H2O_c Day + L-Cystathionine Day -> L-Homocysteine Day + NH3_c Day + Pyruvate_c Day in the unknownCompartment3 Day. cystathionine beta-lyase, chloroplast / beta-cystathionase / cysteine lyase (CBL) (EC 4.4.1.8), no gene assigned.
- L-Homocysteine Day + S-Adenosyl-L-methionine Day -> L-Methionine Day + S-Adenosyl-L-homocysteine Day in the unknownCompartment3 Day. homocysteine S-methyltransferase 3 (HMT-3) (EC 2.1.1.10), encoded by HMT3 [AT3G22740].
- ATP_c Day + H2O_c Day + L-Methionine Day -> Orthophosphate_c Day + Pyrophosphate_c Day + S-Adenosyl-L-methionine Day in the unknownCompartment3 Day. S-adenosylmethionine synthetase 1 (SAM1) (EC 2.5.1.6), encoded by MAT3 [AT2G36880] or MTO3 [AT3G17390].
- S-Adenosyl-L-methionine Day -> CO2_c Day + S-Adenosylmethioninamine Day in the unknownCompartment3 Day. adenosylmethionine decarboxylase family protein (EC 4.1.1.50), encoded by SAMDC [AT3G02470] or AT3G25570 or AT5G15950 or BUD2 [AT5G18930].
- Putrescine Day + S-Adenosylmethioninamine Day -> 5'-Methylthioadenosine Day + Spermidine Day in the unknownCompartment3 Day. spermidine synthase 1 (SPDSYN1) / putrescine aminopropyltransferase 1 (EC 2.5.1.16), encoded by SPDS1 [AT1G23820] or SPDS2 [AT1G70310].
- DNA cytosine Day + S-Adenosyl-L-methionine Day -> DNA 5-methylcytosine Day + S-Adenosyl-L-homocysteine Day in the unknownCompartment3 Day. DNA (cytosine-5-)-methyltransferase, putative (EC 2.1.1.37), encoded by CMT3 [AT1G69770] or AT4G08990 or MEE57 [AT4G13610] or DMT2 [AT4G14140] or DNMT2 [AT5G25480] or MET1 [AT5G49160].
- H2O_c Day + S-Adenosyl-L-homocysteine Day -> Adenosine Day + L-Homocysteine Day in the unknownCompartment3 Day. adenosylhomocysteinase, putative / S-adenosyl-L-homocysteine hydrolase, putative / AdoHcyase, putative (EC 3.3.1.1), encoded by SAHH2 [AT3G23810].
- O-Succinyl-L-homoserine Day + Sulfide Day <-> L-Homocysteine Day + Succinate_c Day in the unknownCompartment3 Day. cystathionine gamma-synthase, chloroplast / O-succinylhomoserine (Thiol)-lyase (CGS) (EC 2.5.1.-), encoded by SPS2 [AT1G17050] or ABC4 [AT1G60600] or SPS1 [AT1G78510] or COS1 [AT2G44050] or COX10 [AT2G44520].
- 5-Methyltetrahydropteroyltri-L-glutamate Day + L-Homocysteine Day -> L-Methionine Day + Tetrahydropteroyltri-L-glutamate Day in the unknownCompartment3 Day. 5-methyltetrahydropteroyltriglutamate--homocysteine methyltransferase, putative / vitamin-B12-independent methionine synthase, putative / cobalamin-independent methionine synthase, putative (EC 2.1.1.14), encoded by MS3 [AT5G20980].
- ATP_c Day + L-Methionine Day + tRNA(Met)_c Day -> AMP_c Day + L-Methionyl-tRNA(Met)_c Day + Pyrophosphate_c Day in the unknownCompartment3 Day. methionyl-tRNA synthetase / methionine--tRNA ligase / MetRS (cpMetRS) (EC 6.1.1.10), encoded by OVA1 [AT3G55400] or AT4G13780.
- 10-Formyltetrahydrofolate Day + L-Methionyl-tRNA(Met)_c Day -> N-Formylmethionyl-tRNA Day + Tetrahydrofolate Day in the unknownCompartment3 Day. formyltransferase, putative (EC 2.1.2.9), encoded by pde194 [AT1G66520].
- L-Homocysteine Day + L-Serine_c Day -> H2O_c Day + L-Cystathionine Day in the unknownCompartment3 Day. cystathionine beta-synthase (EC 4.2.1.22), no gene assigned.
- H2O_c Day + O-Succinyl-L-homoserine Day <-> 2-Oxobutanoate Day + NH3_c Day + Succinate_c Day in the unknownCompartment3 Day. cystathionine gamma-synthase, chloroplast / O-succinylhomoserine (Thiol)-lyase (CGS) (EC 2.5.1.48), encoded by MTO1 [AT3G01120].
- 2-Oxobutanoate Day + L-Cysteine Day + NH3_c Day -> H2O_c Day + L-Cystathionine Day in the unknownCompartment3 Day. L-Cystathionine Lysteine-lyase (deaminating) (EC 4.4.1.1), no gene assigned.
- 5-Methyltetrahydrofolate Day + L-Homocysteine Day -> L-Methionine Day + Tetrahydrofolate Day in the unknownCompartment3 Day. 5-Methyltetrahydrofolate:L-homocysteine S-methyltransferase (EC 2.1.1.13), encoded by COBRAProtein1287 [NF].
- 4-Methylthio-2-oxobutanoic acid Day + L-Glutamate_c Day -> 2-Oxoglutarate_c Day + L-Methionine Day in the unknownCompartment3 Day. aminotransferase, putative (EC 2.6.1.57), no gene assigned.
- L-Homoserine Day + Succinyl-CoA Day -> CoA_c Day + O-Succinyl-L-homoserine Day in the unknownCompartment3 Day. homoserine O-succinyltransferase (EC 2.3.1.46), no gene assigned.
- L-Cysteine Day + O-Succinyl-L-homoserine Day -> L-Cystathionine Day + Succinate_c Day in the unknownCompartment3 Day. cystathionine gamma-synthase, chloroplast / O-succinylhomoserine (Thiol)-lyase (CGS) (EC 2.5.1.48), encoded by MTO1 [AT3G01120].